# Cardiolipin Biosynthesis CL(16:1(9Z)/18:0/18:1(11Z)/20:4(5Z,8Z,11Z,14Z)) (SMP0098783, PW099806)

Organism: Drosophila melanogaster
Category: Metabolic

## Summary
Cardiolipin (CL) is an important component of the inner mitochondrial membrane where it constitutes about 20% of the total lipid composition. It is essential for the optimal function of numerous enzymes that are involved in mitochondrial energy metabolism (Wikipedia). Cardiolipin biosynthesis occurs mainly in the mitochondria, but there also exists an alternative synthesis route for CDP-diacylglycerol that takes place in the endoplasmic reticulum. This second route may supplement this pathway. All membrane-localized enzymes are coloured dark green in the image. First, dihydroxyacetone phosphate (or glycerone phosphate) from glycolysis is used by the cytosolic enzyme glycerol-3-phosphate dehydrogenase [NAD(+)] to synthesize sn-glycerol 3-phosphate. Second, the mitochondrial outer membrane enzyme glycerol-3-phosphate acyltransferase esterifies an acyl-group to the sn-1 position of sn-glycerol 3-phosphate to form 1-acyl-sn-glycerol 3-phosphate (lysophosphatidic acid or LPA). Third, the enzyme 1-acyl-sn-glycerol-3-phosphate acyltransferase converts LPA into phosphatidic acid (PA or 1,2-diacyl-sn-glycerol 3-phosphate) by esterifying an acyl-group to the sn-2 position of the glycerol backbone. PA is then transferred to the inner mitochondrial membrane to continue cardiolipin synthesis. Fourth, magnesium-dependent phosphatidate cytidylyltransferase catalyzes the conversion of PA into CDP-diacylglycerol. Fifth, CDP-diacylglycerol--glycerol-3-phosphate 3-phosphatidyltransferase synthesizes phosphatidylglycerophosphate (PGP). Sixth, phosphatidylglycerophosphatase and protein-tyrosine phosphatase dephosphorylates PGP to form phosphatidylglycerol (PG). Last, cardiolipin synthase catalyzes the synthesis of cardiolipin by transferring a phosphatidyl group from a second CDP-diacylglycerol to PG. It requires a divalent metal cation cofactor.

## Reactions and transport
1. NADH + Dihydroxyacetone phosphate + Hydrogen Ion => NAD + Glycerol 3-phosphate; catalysed by Glycerol-3-phosphate dehydrogenase [NAD(+)], cytoplasmic (Gpdh)
2. Palmitoleyl-CoA + Glycerol 3-phosphate => Coenzyme A + LPA(16:1(9Z)/0:0); catalysed by BcDNA.GH07066 (mino)
3. Stearoyl-CoA + LPA(16:1(9Z)/0:0) => Coenzyme A + PA(16:1(9Z)/18:0); catalysed by 1-acyl-sn-glycerol-3-phosphate acyltransferase (Agpat1)
4. Transport: PA(16:1(9Z)/18:0) [Mitochondrial Outer Membrane] => PA(16:1(9Z)/18:0) [Mitochondrial Inner Membrane]
5. PA(16:1(9Z)/18:0) + Cytidine triphosphate => Pyrophosphate + CDP-DG(16:1(9Z)/18:0); catalysed by Phosphatidate cytidylyltransferase (CdsA-RA); EC 2.7.7.41
6. CDP-DG(16:1(9Z)/18:0) + Glycerol 3-phosphate => PGP(16:1(9Z)/18:0) + Cytidine monophosphate; catalysed by CDP-diacylglycerol--glycerol-3-phosphate 3-phosphatidyltransferase (PL D); EC 2.7.8.5
7. PGP(16:1(9Z)/18:0) + Water => PG(16:1(9Z)/18:0) + Phosphate; catalysed by Phosphatidylglycerophosphatase and protein-tyrosine phosphatase 1 (PTPMT1)
8. CDP-DG(18:1(11Z)/20:4(5Z,8Z,11Z,14Z)) + PG(16:1(9Z)/18:0) => Cytidine monophosphate + CL(16:1(9Z)/18:0/18:1(11Z)/20:4(5Z,8Z,11Z,14Z)); catalysed by Probable cardiolipin synthase (CMP-forming) (CLS)

## Linked pathways
Glycolysis via Dihydroxyacetone phosphate

## Proteins
Phosphatidate cytidylyltransferase (CdsA-RA, B6IDT4); BcDNA.GH07066 (mino, Q9Y137); 1-acyl-sn-glycerol-3-phosphate acyltransferase (Agpat1, Q9VYJ4); Glycerol-3-phosphate dehydrogenase [NAD(+)], cytoplasmic (Gpdh, Q9VML0); CDP-diacylglycerol--glycerol-3-phosphate 3-phosphatidyltransferase (PL D, Q9VE36); Phosphatidylglycerophosphatase and protein-tyrosine phosphatase 1 (PTPMT1, Q9VCI6); Probable cardiolipin synthase (CMP-forming) (CLS, Q9VBN4)

## Metabolites
CDP-DG(16:1(9Z)/18:0); CDP-DG(18:1(11Z)/20:4(5Z,8Z,11Z,14Z)); CL(16:1(9Z)/18:0/18:1(11Z)/20:4(5Z,8Z,11Z,14Z)); Coenzyme A; Cytidine monophosphate; Cytidine triphosphate; Dihydroxyacetone phosphate; Glycerol 3-phosphate; Hydrogen Ion; LPA(16:1(9Z)/0:0); NAD; NADH; PA(16:1(9Z)/18:0); PG(16:1(9Z)/18:0); PGP(16:1(9Z)/18:0); Palmitoleyl-CoA; Phosphate; Pyrophosphate; Stearoyl-CoA; Water